KBase model GCF_000021485.1: Streptomycin biosynthesis
Organism: Acidithiobacillus ferrooxidans ATCC 23270
5 reactions and 6 genes.
The model file names no subsystems; reactions are grouped by the subsystem or pathway that their identifiers have in BiGG, VMH, KEGG or MetaCyc, so a group may be only a fragment of its pathway.

- Glucose-1-phosphate + TTP <-> PPi + dTDPglucose in the cytosol. dTTP:alpha-D-glucose-1-phosphate thymidylyltransferase (EC 2.7.7.24), encoded by rfbA. KEGG R02328.
- dTDPglucose -> H2O + dTDP-4-oxo-6-deoxy-D-glucose in the cytosol. dTDPglucose 4,6-hydro-lyase (EC 4.2.1.46), encoded by rfbB. KEGG R06513.
- dTDP-4-oxo-6-deoxy-D-glucose <-> dTDP-4-oxo-L-rhamnose in the cytosol. dTDP-4-dehydro-6-deoxy-D-glucose 3,5-epimerase (EC 5.1.3.13), encoded by rfbC. KEGG R06514.
- NADP + dTDP-rhamnose <-> NADPH + H+ + dTDP-4-oxo-L-rhamnose in the cytosol. dTDP-6-deoxy-L-mannose:NADP+ 4-oxidoreductase (EC 1.1.1.133), encoded by rfbD. KEGG R02777.
- H2O + Inositol 3-phosphate -> Phosphate + L-Inositol in the cytosol. 1D-myo-Inositol 3-phosphate phosphohydrolase (EC 3.1.3.25), encoded by AFE_RS03160 and AFE_RS14915. KEGG R01187.

Genes: rfbC, rfbB, rfbA, AFE_RS03160, AFE_RS14915, rfbD